# Ether lipid metabolism - Alteromonas mediterranea DE1
KEGG pathway amaa00565
Organism: Alteromonas mediterranea DE1 (Prokaryotes > Bacteria > other Gammaproteobacteria > Alteromonas)
The steps and any description are KEGG's general ones. This genome's genes are matched to them by orthology.
Class: Metabolism > Lipid metabolism

[Reactions]
  O-1-Alk-1-enyl-2-acyl-sn-glycero-3-phosphoethanolamine => 1-(1-Alkenyl)-sn-glycero-3-phosphoethanolamine. O-1-Alk-1-enyl-2-acyl-sn-glycero-3-phosphoethanolamine + H2O <=> 1-(1-Alkenyl)-sn-glycero-3-phosphoethanolamine + Carboxylate (R07379, EC 3.1.1.4). Catalysed by TAG lipase / steryl ester hydrolase / phospholipase A2 / LPA acyltransferase: amad1_12895.
  O-1-Alk-1-enyl-2-acyl-sn-glycero-3-phosphoethanolamine => 2-Acyl-1-(1-alkenyl)-sn-glycero-3-phosphate. O-1-Alk-1-enyl-2-acyl-sn-glycero-3-phosphoethanolamine + H2O <=> 2-Acyl-1-(1-alkenyl)-sn-glycero-3-phosphate + Ethanolamine (R07385, EC 3.1.4.4). Catalysed by phospholipase D1/2: amad1_16860.
  1-Radyl-2-acyl-sn-glycero-3-phosphocholine => 1-Organyl-2-lyso-sn-glycero-3-phosphocholine. 1-Radyl-2-acyl-sn-glycero-3-phosphocholine + H2O <=> 1-Organyl-2-lyso-sn-glycero-3-phosphocholine + Carboxylate (R07387, EC 3.1.1.4). Catalysed by TAG lipase / steryl ester hydrolase / phospholipase A2 / LPA acyltransferase: amad1_12895.

[Other genes on the map]
  amad1_13690: Outer membrane phospholipase
